One subsystem of AGORA2 Enterococcus faecalis T9, a genome-scale metabolic model of Enterococcus faecalis T9, version 2.01: 11 reactions and 11 genes.

- 5-amino-1-(5-phospho-D-ribosyl)imidazole-4-carboxylate + H+ => 5-amino-1-(5-phospho-D-ribosyl)imidazole + CO2 in the cytosol. 5aizc decarboxylase (EC 4.1.1.21), encoded by (WMU_RS11840 and (WMU_RS11835 or WMU_RS13925)) or (WMU_RS11835 or WMU_RS13925) or WMU_RS11840. MetaNetX MNXR81638.
- Adenosine + H2O + H+ => Inosine + Ammonium in the cytosol. Adenosine Deaminase (EC 3.5.4.4), encoded by WMU_RS04330. Rhea 24411; KEGG R01560; MetaNetX MNXR95432.
- Inosine + phosphate <=> Hypoxanthine + alpha-D-Ribose 1-phosphate in the cytosol. Purine-Nucleoside Phosphorylase (Inosine) (EC 2.4.2.1, 2.4.2.15), encoded by WMU_RS04395 or WMU_RS04390. Rhea 27649; KEGG R01863; MetaNetX MNXR103347.
- Deoxyinosine + phosphate <=> 2-Deoxy-D-ribose 1-phosphate + Hypoxanthine in the cytosol. Purine-Nucleoside Phosphorylase (Deoxyinosine) (EC 2.4.2.1, 2.4.2.4), encoded by WMU_RS04395 or WMU_RS04390. Rhea 27753; KEGG R02748; MetaNetX MNXR103348.
- 2-deoxyadenosine + phosphate <=> 2-Deoxy-D-ribose 1-phosphate + Adenine in the cytosol. Purine-Nucleoside Phosphorylase (Deoxyadenosine) (EC 2.4.2.1), encoded by WMU_RS04395 or WMU_RS04390. Rhea 27745; KEGG R02557; MetaNetX MNXR103344.
- Deoxyguanosine + phosphate <=> 2-Deoxy-D-ribose 1-phosphate + Guanine in the cytosol. Purine-Nucleoside Phosphorylase (Deoxyguanosine) (EC 2.4.2.1, 2.4.2.4), encoded by WMU_RS04390 or WMU_RS04395. Rhea 27741; KEGG R01969; MetaNetX MNXR103346.
- Guanosine + phosphate <=> Guanine + alpha-D-Ribose 1-phosphate in the cytosol. Purine-Nucleoside Phosphorylase (Guanosine) (EC 2.4.2.1, 2.4.2.15), encoded by WMU_RS04395 or WMU_RS04390. Rhea 13236; KEGG R02147; MetaNetX MNXR103345.
- Adenosine + H2O => Adenine + D-ribose in the cytosol. adenosine hydrolase (EC 3.2.2.8), encoded by WMU_RS12355. MetaNetX MNXR68287.
- H2O + IMP => Inosine + phosphate in the cytosol. 5-Nucleotidase (IMP) (EC 3.1.3.5, 3.1.3.99), encoded by WMU_RS03975. Rhea 27721; KEGG R01126; MetaNetX MNXR102030.
- 5-Phospho-alpha-D-ribose 1-diphosphate + Xanthine => Diphosphate + Xanthosine 5-phosphate in the cytosol. xanthine phosphoribosyltransferase (EC 2.4.2.22, 2.4.2.8), encoded by WMU_RS04750 or WMU_RS13940. KEGG R02142; MetaNetX MNXR105243.
- H2O + NAD+ + Xanthine => H+ + NADH + Urate in the cytosol. Xanthine:NAD+ Oxidoreductase (EC 1.17.1.4), encoded by unknown gene and WMU_RS14695 and WMU_RS14695. MetaNetX MNXR5348.

Genes: WMU_RS11840, WMU_RS11835, WMU_RS13925, WMU_RS04330, WMU_RS12355, WMU_RS03975, WMU_RS04395, WMU_RS04390, WMU_RS04750, WMU_RS13940, WMU_RS14695

Subsystem: Purine catabolism